Fatty acid metabolism - Riemerella anatipestifer RA-GD
KEGG pathway rar01212
Organism: Riemerella anatipestifer RA-GD (Prokaryotes > Bacteria > Bacteroidota > Riemerella)
Derived from the reference map by orthology, which does not show that the pathway is active here.
Class: Pathway map

Fatty acid biosynthesis, elongation (module M00083, complete in this genome)
1) Acetyl-[acyl-carrier protein] + Malonyl-[acyl-carrier protein] => Acetoacetyl-[acp]. Acetyl-[acyl-carrier protein] + Malonyl-[acyl-carrier protein] <=> Acetoacetyl-[acp] + CO2 + Acyl-carrier protein (R04355, EC 2.3.1.179). Catalysed by 3-oxoacyl-[acyl-carrier-protein] synthase II: RIA_0387, RIA_1254.
2) Acetoacetyl-[acp] => (3R)-3-Hydroxybutanoyl-[acyl-carrier protein]. (3R)-3-Hydroxybutanoyl-[acyl-carrier protein] + NADP+ <=> Acetoacetyl-[acp] + NADPH + H+ (R04533, EC 1.1.1.100). Catalysed by 3-oxoacyl-[acyl-carrier protein] reductase: RIA_0263, sdr (RIA_1062).
3) (3R)-3-Hydroxybutanoyl-[acyl-carrier protein] => But-2-enoyl-[acyl-carrier protein]. (3R)-3-Hydroxybutanoyl-[acyl-carrier protein] <=> But-2-enoyl-[acyl-carrier protein] + H2O (R04428, EC 4.2.1.59). Catalysed by UDP-3-O-[3-hydroxymyristoyl] N-acetylglucosamine deacetylase / 3-hydroxyacyl-[acyl-carrier-protein] dehydratase: RIA_1639.
4) But-2-enoyl-[acyl-carrier protein] => Butyryl-[acp]. Butyryl-[acp] + NAD+ <=> But-2-enoyl-[acyl-carrier protein] + NADH + H+ (R04429, EC 1.3.1.9). Catalysed by enoyl-[acyl-carrier protein] reductase I: RIA_0084; enoyl-[acyl-carrier protein] reductase II: RIA_1454. Alternatively: Butyryl-[acp] + NADP+ <=> But-2-enoyl-[acyl-carrier protein] + NADPH + H+ (R04430, EC 1.3.1.10). Catalysed by enoyl-[acyl-carrier protein] reductase I: RIA_0084.
5) Butyryl-[acp] + Malonyl-[acyl-carrier protein] => 3-Oxohexanoyl-[acp]. Butyryl-[acp] + Malonyl-[acyl-carrier protein] <=> 3-Oxohexanoyl-[acp] + CO2 + Acyl-carrier protein (R04952, EC 2.3.1.179). Catalysed by 3-oxoacyl-[acyl-carrier-protein] synthase II: RIA_0387, RIA_1254.
6) 3-Oxohexanoyl-[acp] => (3R)-3-Hydroxyhexanoyl-[acyl-carrier protein]. (3R)-3-Hydroxyhexanoyl-[acyl-carrier protein] + NADP+ <=> 3-Oxohexanoyl-[acp] + NADPH + H+ (R04953, EC 1.1.1.100). Catalysed by 3-oxoacyl-[acyl-carrier protein] reductase: RIA_0263, sdr.
7) (3R)-3-Hydroxyhexanoyl-[acyl-carrier protein] => trans-Hex-2-enoyl-[acp]. (3R)-3-Hydroxyhexanoyl-[acyl-carrier protein] <=> trans-Hex-2-enoyl-[acp] + H2O (R04954, EC 4.2.1.59). Catalysed by UDP-3-O-[3-hydroxymyristoyl] N-acetylglucosamine deacetylase / 3-hydroxyacyl-[acyl-carrier-protein] dehydratase: RIA_1639.
8) trans-Hex-2-enoyl-[acp] => Hexanoyl-[acp]. Hexanoyl-[acp] + NAD+ <=> trans-Hex-2-enoyl-[acp] + NADH + H+ (R04955, EC 1.3.1.9). Catalysed by enoyl-[acyl-carrier protein] reductase I: RIA_0084; enoyl-[acyl-carrier protein] reductase II: RIA_1454. Alternatively: Hexanoyl-[acp] + NADP+ <=> trans-Hex-2-enoyl-[acp] + NADPH + H+ (R04956, EC 1.3.1.10). Catalysed by enoyl-[acyl-carrier protein] reductase I: RIA_0084.
9) Hexanoyl-[acp] + Malonyl-[acyl-carrier protein] => 3-Oxooctanoyl-[acp]. Hexanoyl-[acp] + Malonyl-[acyl-carrier protein] <=> 3-Oxooctanoyl-[acp] + CO2 + Acyl-carrier protein (R04957, EC 2.3.1.179). Catalysed by 3-oxoacyl-[acyl-carrier-protein] synthase II: RIA_0387, RIA_1254.
10) 3-Oxooctanoyl-[acp] => (3R)-3-Hydroxyoctanoyl-[acyl-carrier protein]. (3R)-3-Hydroxyoctanoyl-[acyl-carrier protein] + NADP+ <=> 3-Oxooctanoyl-[acp] + NADPH + H+ (R04536, EC 1.1.1.100). Catalysed by 3-oxoacyl-[acyl-carrier protein] reductase: RIA_0263, sdr.
11) (3R)-3-Hydroxyoctanoyl-[acyl-carrier protein] => trans-Oct-2-enoyl-[acp]. (3R)-3-Hydroxyoctanoyl-[acyl-carrier protein] <=> trans-Oct-2-enoyl-[acp] + H2O (R04537, EC 4.2.1.59). Catalysed by UDP-3-O-[3-hydroxymyristoyl] N-acetylglucosamine deacetylase / 3-hydroxyacyl-[acyl-carrier-protein] dehydratase: RIA_1639.
12) trans-Oct-2-enoyl-[acp] => Octanoyl-[acp]. Octanoyl-[acp] + NAD+ <=> trans-Oct-2-enoyl-[acp] + NADH + H+ (R04958, EC 1.3.1.9). Catalysed by enoyl-[acyl-carrier protein] reductase I: RIA_0084; enoyl-[acyl-carrier protein] reductase II: RIA_1454. Alternatively: Octanoyl-[acp] + NADP+ <=> trans-Oct-2-enoyl-[acp] + NADPH + H+ (R04959, EC 1.3.1.10). Catalysed by enoyl-[acyl-carrier protein] reductase I: RIA_0084.
13) Octanoyl-[acp] + Malonyl-[acyl-carrier protein] => 3-Oxodecanoyl-[acp]. Octanoyl-[acp] + Malonyl-[acyl-carrier protein] <=> 3-Oxodecanoyl-[acp] + CO2 + Acyl-carrier protein (R04960, EC 2.3.1.179). Catalysed by 3-oxoacyl-[acyl-carrier-protein] synthase II: RIA_0387, RIA_1254.
14) 3-Oxodecanoyl-[acp] => (3R)-3-Hydroxydecanoyl-[acyl-carrier protein]. (3R)-3-Hydroxydecanoyl-[acyl-carrier protein] + NADP+ <=> 3-Oxodecanoyl-[acp] + NADPH (R04534, EC 1.1.1.100). Catalysed by 3-oxoacyl-[acyl-carrier protein] reductase: RIA_0263, sdr.
15) (3R)-3-Hydroxydecanoyl-[acyl-carrier protein] => trans-Dec-2-enoyl-[acp]. (3R)-3-Hydroxydecanoyl-[acyl-carrier protein] <=> trans-Dec-2-enoyl-[acp] + H2O (R04535, EC 4.2.1.59). Catalysed by UDP-3-O-[3-hydroxymyristoyl] N-acetylglucosamine deacetylase / 3-hydroxyacyl-[acyl-carrier-protein] dehydratase: RIA_1639.
16) trans-Dec-2-enoyl-[acp] => Decanoyl-[acp]. Decanoyl-[acp] + NAD+ <=> trans-Dec-2-enoyl-[acp] + NADH + H+ (R04961, EC 1.3.1.9). Catalysed by enoyl-[acyl-carrier protein] reductase I: RIA_0084; enoyl-[acyl-carrier protein] reductase II: RIA_1454. Alternatively: Decanoyl-[acp] + NADP+ <=> trans-Dec-2-enoyl-[acp] + NADPH + H+ (R04962, EC 1.3.1.10). Catalysed by enoyl-[acyl-carrier protein] reductase I: RIA_0084.
17) Decanoyl-[acp] + Malonyl-[acyl-carrier protein] => 3-Oxododecanoyl-[acp]. Decanoyl-[acp] + Malonyl-[acyl-carrier protein] <=> 3-Oxododecanoyl-[acp] + CO2 + Acyl-carrier protein (R04963, EC 2.3.1.179). Catalysed by 3-oxoacyl-[acyl-carrier-protein] synthase II: RIA_0387, RIA_1254.
18) 3-Oxododecanoyl-[acp] => (3R)-3-Hydroxydodecanoyl-[acyl-carrier protein]. (3R)-3-Hydroxydodecanoyl-[acyl-carrier protein] + NADP+ <=> 3-Oxododecanoyl-[acp] + NADPH + H+ (R04964, EC 1.1.1.100). Catalysed by 3-oxoacyl-[acyl-carrier protein] reductase: RIA_0263, sdr.
19) (3R)-3-Hydroxydodecanoyl-[acyl-carrier protein] => trans-Dodec-2-enoyl-[acp]. (3R)-3-Hydroxydodecanoyl-[acyl-carrier protein] <=> trans-Dodec-2-enoyl-[acp] + H2O (R04965, EC 4.2.1.59). Catalysed by UDP-3-O-[3-hydroxymyristoyl] N-acetylglucosamine deacetylase / 3-hydroxyacyl-[acyl-carrier-protein] dehydratase: RIA_1639.
20) trans-Dodec-2-enoyl-[acp] => Dodecanoyl-[acyl-carrier protein]. Dodecanoyl-[acyl-carrier protein] + NAD+ <=> trans-Dodec-2-enoyl-[acp] + NADH + H+ (R04724, EC 1.3.1.9). Catalysed by enoyl-[acyl-carrier protein] reductase I: RIA_0084; enoyl-[acyl-carrier protein] reductase II: RIA_1454. Alternatively: Dodecanoyl-[acyl-carrier protein] + NADP+ <=> trans-Dodec-2-enoyl-[acp] + NADPH + H+ (R04725, EC 1.3.1.10). Catalysed by enoyl-[acyl-carrier protein] reductase I: RIA_0084.
21) Dodecanoyl-[acyl-carrier protein] + Malonyl-[acyl-carrier protein] => 3-Oxotetradecanoyl-[acp]. Dodecanoyl-[acyl-carrier protein] + Malonyl-[acyl-carrier protein] <=> 3-Oxotetradecanoyl-[acp] + CO2 + Acyl-carrier protein (R04726, EC 2.3.1.179). Catalysed by 3-oxoacyl-[acyl-carrier-protein] synthase II: RIA_0387, RIA_1254.
22) 3-Oxotetradecanoyl-[acp] => (3R)-3-Hydroxytetradecanoyl-[acyl-carrier protein]. (3R)-3-Hydroxytetradecanoyl-[acyl-carrier protein] + NADP+ <=> 3-Oxotetradecanoyl-[acp] + NADPH + H+ (R04566, EC 1.1.1.100). Catalysed by 3-oxoacyl-[acyl-carrier protein] reductase: RIA_0263, sdr.
23) (3R)-3-Hydroxytetradecanoyl-[acyl-carrier protein] => trans-Tetradec-2-enoyl-[acp]. (3R)-3-Hydroxytetradecanoyl-[acyl-carrier protein] <=> trans-Tetradec-2-enoyl-[acp] + H2O (R04568, EC 4.2.1.59). Catalysed by UDP-3-O-[3-hydroxymyristoyl] N-acetylglucosamine deacetylase / 3-hydroxyacyl-[acyl-carrier-protein] dehydratase: RIA_1639.
24) trans-Tetradec-2-enoyl-[acp] => Tetradecanoyl-[acp]. Tetradecanoyl-[acp] + NAD+ <=> trans-Tetradec-2-enoyl-[acp] + NADH + H+ (R04966, EC 1.3.1.9). Catalysed by enoyl-[acyl-carrier protein] reductase I: RIA_0084; enoyl-[acyl-carrier protein] reductase II: RIA_1454. Alternatively: Tetradecanoyl-[acp] + NADP+ <=> trans-Tetradec-2-enoyl-[acp] + NADPH + H+ (R04967, EC 1.3.1.10). Catalysed by enoyl-[acyl-carrier protein] reductase I: RIA_0084.
25) Tetradecanoyl-[acp] + Malonyl-[acyl-carrier protein] => 3-Oxohexadecanoyl-[acp]. Tetradecanoyl-[acp] + Malonyl-[acyl-carrier protein] <=> 3-Oxohexadecanoyl-[acp] + CO2 + Acyl-carrier protein (R04968, EC 2.3.1.179). Catalysed by 3-oxoacyl-[acyl-carrier-protein] synthase II: RIA_0387, RIA_1254.
26) 3-Oxohexadecanoyl-[acp] => (3R)-3-Hydroxypalmitoyl-[acyl-carrier protein]. (3R)-3-Hydroxypalmitoyl-[acyl-carrier protein] + NADP+ <=> 3-Oxohexadecanoyl-[acp] + NADPH + H+ (R04543, EC 1.1.1.100). Catalysed by 3-oxoacyl-[acyl-carrier protein] reductase: RIA_0263, sdr.
27) (3R)-3-Hydroxypalmitoyl-[acyl-carrier protein] => trans-Hexadec-2-enoyl-[acp]. (3R)-3-Hydroxypalmitoyl-[acyl-carrier protein] <=> trans-Hexadec-2-enoyl-[acp] + H2O (R04544, EC 4.2.1.59). Catalysed by UDP-3-O-[3-hydroxymyristoyl] N-acetylglucosamine deacetylase / 3-hydroxyacyl-[acyl-carrier-protein] dehydratase: RIA_1639.
28) trans-Hexadec-2-enoyl-[acp] => Hexadecanoyl-[acp]. Hexadecanoyl-[acp] + NAD+ <=> trans-Hexadec-2-enoyl-[acp] + NADH + H+ (R04969, EC 1.3.1.9). Catalysed by enoyl-[acyl-carrier protein] reductase I: RIA_0084; enoyl-[acyl-carrier protein] reductase II: RIA_1454. Alternatively: Hexadecanoyl-[acp] + NADP+ <=> trans-Hexadec-2-enoyl-[acp] + NADPH + H+ (R04970, EC 1.3.1.10). Catalysed by enoyl-[acyl-carrier protein] reductase I: RIA_0084.

Fatty acid biosynthesis, initiation (module M00082, complete in this genome)
1) Acetyl-CoA => Malonyl-CoA. ATP + Acetyl-CoA + HCO3- <=> ADP + Orthophosphate + Malonyl-CoA (R00742, EC 6.4.1.2). Catalysed by acetyl-CoA carboxylase, biotin carboxylase subunit: RIA_1236; acetyl-CoA carboxylase carboxyl transferase subunit alpha: RIA_1397; acetyl-CoA carboxylase carboxyl transferase subunit beta: RIA_1312; acetyl-CoA carboxylase biotin carboxyl carrier protein: RIA_1235.
2) Malonyl-CoA => Malonyl-[acyl-carrier protein]. Malonyl-CoA + Acyl-carrier protein <=> CoA + Malonyl-[acyl-carrier protein] (R01626, EC 2.3.1.39). Catalysed by [acyl-carrier-protein] S-malonyltransferase: RIA_0907.
3) From the substrate of step 1: Acetyl-CoA => Acetyl-[acyl-carrier protein]. Reaction R01624. No gene is listed for this step.
4) Acetyl-[acyl-carrier protein] + Malonyl-[acyl-carrier protein] => Acetoacetyl-[acp]. Reaction R04355 (RIA_0387, RIA_1254), as in step 1 of module M00083.
Alternative to steps 3-4: Acetyl-CoA + Malonyl-[acyl-carrier protein] => Acetoacetyl-[acp]. Acetyl-CoA + Malonyl-[acyl-carrier protein] <=> Acetoacetyl-[acp] + CoA + CO2 (R10707, EC 2.3.1.180). Catalysed by 3-oxoacyl-[acyl-carrier-protein] synthase III: RIA_0089.

Further reactions
(S)-3-Hydroxyhexadecanoyl-CoA <=> 3-Oxopalmitoyl-CoA. (S)-3-Hydroxyhexadecanoyl-CoA + NAD+ <=> 3-Oxopalmitoyl-CoA + NADH + H+ (R04737, EC 1.1.1.35). Catalysed by 3-hydroxyacyl-CoA dehydrogenase: RIA_0081.
3-Oxopalmitoyl-CoA <=> Tetradecanoyl-CoA + Acetyl-CoA. Tetradecanoyl-CoA + Acetyl-CoA <=> CoA + 3-Oxopalmitoyl-CoA (R03991, EC 2.3.1.16). Catalysed by acetyl-CoA acyltransferase: RIA_0080.
(S)-3-Hydroxytetradecanoyl-CoA <=> 3-Oxotetradecanoyl-CoA. (S)-3-Hydroxytetradecanoyl-CoA + NAD+ <=> 3-Oxotetradecanoyl-CoA + NADH (R04739, EC 1.1.1.35). Catalysed by 3-hydroxyacyl-CoA dehydrogenase: RIA_0081.
3-Oxotetradecanoyl-CoA <=> Lauroyl-CoA + Acetyl-CoA. Lauroyl-CoA + Acetyl-CoA <=> CoA + 3-Oxotetradecanoyl-CoA (R03858, EC 2.3.1.16). Catalysed by acetyl-CoA acyltransferase: RIA_0080.
(S)-3-Hydroxydodecanoyl-CoA <=> 3-Oxododecanoyl-CoA. (S)-3-Hydroxydodecanoyl-CoA + NAD+ <=> 3-Oxododecanoyl-CoA + NADH + H+ (R04741, EC 1.1.1.35). Catalysed by 3-hydroxyacyl-CoA dehydrogenase: RIA_0081.
3-Oxododecanoyl-CoA <=> Decanoyl-CoA + Acetyl-CoA. Decanoyl-CoA + Acetyl-CoA <=> CoA + 3-Oxododecanoyl-CoA (R04742, EC 2.3.1.16). Catalysed by acetyl-CoA acyltransferase: RIA_0080.
(S)-Hydroxydecanoyl-CoA <=> 3-Oxodecanoyl-CoA. (S)-Hydroxydecanoyl-CoA + NAD+ <=> 3-Oxodecanoyl-CoA + NADH + H+ (R04743, EC 1.1.1.35). Catalysed by 3-hydroxyacyl-CoA dehydrogenase: RIA_0081.
3-Oxodecanoyl-CoA <=> Octanoyl-CoA + Acetyl-CoA. Octanoyl-CoA + Acetyl-CoA <=> CoA + 3-Oxodecanoyl-CoA (R03778, EC 2.3.1.16). Catalysed by acetyl-CoA acyltransferase: RIA_0080.
(S)-3-Hydroxyoctanoyl-CoA <=> 3-Oxooctanoyl-CoA. (S)-3-Hydroxyoctanoyl-CoA + NAD+ <=> 3-Oxooctanoyl-CoA + NADH + H+ (R04745, EC 1.1.1.35). Catalysed by 3-hydroxyacyl-CoA dehydrogenase: RIA_0081.
3-Oxooctanoyl-CoA <=> Hexanoyl-CoA + Acetyl-CoA. Hexanoyl-CoA + Acetyl-CoA <=> CoA + 3-Oxooctanoyl-CoA (R04747, EC 2.3.1.16). Catalysed by acetyl-CoA acyltransferase: RIA_0080.
(S)-Hydroxyhexanoyl-CoA <=> 3-Oxohexanoyl-CoA. (S)-Hydroxyhexanoyl-CoA + NAD+ <=> 3-Oxohexanoyl-CoA + NADH + H+ (R04748, EC 1.1.1.35). Catalysed by 3-hydroxyacyl-CoA dehydrogenase: RIA_0081.
3-Oxohexanoyl-CoA <=> Butanoyl-CoA + Acetyl-CoA. Acetyl-CoA + Butanoyl-CoA <=> CoA + 3-Oxohexanoyl-CoA (R01177, EC 2.3.1.16, 2.3.1.9). Catalysed by acetyl-CoA C-acetyltransferase: RIA_1553; acetyl-CoA acyltransferase: RIA_0080.
(S)-3-Hydroxybutanoyl-CoA <=> Acetoacetyl-CoA. (S)-3-Hydroxybutanoyl-CoA + NAD+ <=> Acetoacetyl-CoA + NADH + H+ (R01975, EC 1.1.1.35). Catalysed by 3-hydroxyacyl-CoA dehydrogenase: RIA_0081.
Acetoacetyl-CoA <=> Acetyl-CoA. 2 Acetyl-CoA <=> CoA + Acetoacetyl-CoA (R00238, EC 2.3.1.16, 2.3.1.9). Catalysed by acetyl-CoA C-acetyltransferase: RIA_1553; acetyl-CoA acyltransferase: RIA_0080.
Hexadecanoic acid => Palmitoyl-CoA. ATP + Hexadecanoic acid + CoA <=> AMP + Palmitoyl-CoA + Diphosphate (R01280, EC 6.2.1.3). Catalysed by long-chain-fatty-acid---CoA ligase: RIA_1608, RIA_1878.
Hexadecanoyl-[acp] => 3-Oxostearoyl-[acp]. Hexadecanoyl-[acp] + Malonyl-[acyl-carrier protein] <=> 3-Oxostearoyl-[acp] + Acyl-carrier protein + CO2 (R07762, EC 2.3.1.179). Catalysed by 3-oxoacyl-[acyl-carrier-protein] synthase II: RIA_0387, RIA_1254.
3-Oxostearoyl-[acp] => (3R)-3-Hydroxyoctadecanoyl-[acyl-carrier protein]. 3-Oxostearoyl-[acp] + NADPH + H+ <=> (3R)-3-Hydroxyoctadecanoyl-[acyl-carrier protein] + NADP+ (R07763, EC 1.1.1.100). Catalysed by 3-oxoacyl-[acyl-carrier protein] reductase: RIA_0263, sdr.
(2E)-Octadecenoyl-[acp] => Octadecanoyl-[acyl-carrier protein]. (2E)-Octadecenoyl-[acp] + NADH + H+ <=> Octadecanoyl-[acyl-carrier protein] + NAD+ (R07765, EC 1.3.1.9). Catalysed by enoyl-[acyl-carrier protein] reductase I: RIA_0084; enoyl-[acyl-carrier protein] reductase II: RIA_1454.

Modules complete in this genome
beta-Oxidation, acyl-CoA synthesis (M00086)
Fatty acid biosynthesis, initiation (M00082)
Fatty acid biosynthesis, elongation (M00083)
